One subsystem of 1410621.0 (lanl/friendlyNets), a genome-scale metabolic model of Lachnospiraceae bacterium AD3010: 5 reactions and 6 genes.
The model file names no subsystems; reactions are grouped by the subsystem or pathway that their identifiers have in BiGG, VMH, KEGG or MetaCyc, so a group may be only a fragment of its pathway.

- Glucose-1-phosphate + TTP => PPi + dTDPglucose in the cytosol. dTTP:alpha-D-glucose-1-phosphate thymidylyltransferase (EC 2.7.7.24), encoded by MCX4268753.1.
- dTDPglucose => H2O + dTDP-4-oxo-6-deoxy-D-glucose in the cytosol. dTDPglucose 4,6-hydro-lyase (EC 4.2.1.46), encoded by MCX4268754.1.
- dTDP-4-oxo-6-deoxy-D-glucose <=> dTDP-4-oxo-L-rhamnose in the cytosol. dTDP-4-dehydro-6-deoxy-D-glucose 3,5-epimerase (EC 5.1.3.13), encoded by MCX4268752.1.
- dTDP-rhamnose + NADP <=> NADPH + H+ + dTDP-4-oxo-L-rhamnose in the cytosol. dTDP-6-deoxy-L-mannose:NADP+ 4-oxidoreductase (EC 1.1.1.133), encoded by MCX4267479.1 or MCX4268755.1.
- ATP + D-Glucose => ADP + H+ + D-glucose-6-phosphate in the cytosol. ATP:D-glucose 6-phosphotransferase (EC 2.7.1.1, 2.7.1.2), encoded by MCX4269658.1.

Subsystem: Streptomycin biosynthesis